L-tyrosine degradation I in an organism or community that the file does not name
Subsystem of Andres (Talon-Jost/SynCom), a genome-scale metabolic model of an organism or community that the file does not name. It holds 8 reactions and 8 genes.

reaction | equation | compartment | EC | gene rule | PMID
rxn00483_c0: L-Tryptophan:2-oxoglutarate aminotransferase | 2-Oxoglutarate + L-Tryptophan <-> L-Glutamate + Indolepyruvate | cytosol | 2.6.1.1, 2.6.1.57, 2.6.1.27 | gnl_DSMZ_unitig_0_quiver_consensus_1770582_1769404 or gnl_DSMZ_unitig_0_quiver_consensus_2192522_2191335 or gnl_DSMZ_unitig_0_quiver_consensus_2870166_2871335 or gnl_DSMZ_unitig_0_quiver_consensus_5785634_5786785 | -
rxn01947_c0: 5-Hydroxy-L-tryptophan:2-oxoglutarate aminotransferase | 2-Oxoglutarate + 5-Hydroxy-L-tryptophan <-> L-Glutamate + 5-Hydroxyindolepyruvate | cytosol | 2.6.1.1, 2.6.1.57, 2.6.1.27 | gnl_DSMZ_unitig_0_quiver_consensus_1770582_1769404 or gnl_DSMZ_unitig_0_quiver_consensus_2192522_2191335 or gnl_DSMZ_unitig_0_quiver_consensus_2870166_2871335 or gnl_DSMZ_unitig_0_quiver_consensus_5785634_5786785 | -
rxn00999_c0: Phenylpyruvate:oxygen oxidoreductase (hydroxylating,decarboxylating) | O2 + Phenylpyruvate -> CO2 + 2-Hydroxyphenylacetate | cytosol | 1.13.11.27 | gnl_DSMZ_unitig_0_quiver_consensus_3945337_3944267 | -
rxn01827_c0: 4-Hydroxyphenylpyruvate:oxygen oxidoreductase (hydroxylating,decarboxylating) | O2 + p-hydroxyphenylpyruvate -> CO2 + Homogentisate | cytosol | 1.13.11.27 | gnl_DSMZ_unitig_0_quiver_consensus_3945337_3944267 | -
rxn01825_c0: Homogentisate:oxygen 1,2-oxidoreductase (decyclizing) | O2 + Homogentisate -> H+ + 4-Maleylacetoacetate | cytosol | 1.13.11.5 | gnl_DSMZ_unitig_0_quiver_consensus_1106058_1107308 | -
rxn02276_c0: 4-Maleylacetoacetate cis-trans-isomerase | 4-Maleylacetoacetate <-> Fumarylacetoacetate | cytosol | 5.2.1.2 | gnl_DSMZ_unitig_0_quiver_consensus_1108656_1109291 | -
rxn00993_c0: 4-fumarylacetoacetate fumarylhydrolase | H2O + Fumarylacetoacetate -> H+ + Fumarate + Acetoacetate | cytosol | 3.7.1.2 | gnl_DSMZ_unitig_0_quiver_consensus_1107339_1108637 | -
rxn02728_c0: 3-Maleylpyruvate cis-trans-isomerase | Maleylpyruvate <-> 3-Fumarylpyruvate | cytosol | 5.2.1.2 | - | -